AGORA2 Klebsiella pneumoniae UHKPC04, a genome-scale metabolic model of Klebsiella pneumoniae UHKPC04: subsystems with one or two reactions
Reactions are grouped by the subsystem they have in other AGORA2 strains.

Biosynthesis of 12-, 14- and 16-membered macrolides
1. 10-deoxymethymycin,reduced ferredoxin:oxygen oxidoreductase (methymycin-forming)
   10-Deoxymethymycin + H+ + NADPH + O2 -> H2O + Methymycin + NADP+  (cytoplasm)
   Genes: WP_004151384.1
2. 10-deoxymethymycin,reduced ferredoxin:oxygen oxidoreductase (neomethymycin-forming)
   10-Deoxymethymycin + H+ + NADPH + O2 -> H2O + NADP+ + Neomethymycin  (cytoplasm)
   Genes: WP_004151384.1

Polycyclic aromatic hydrocarbon degradation
1. Salicylate hydroxylase (EC 1.14.13.1)
   1-Hydroxy-2-naphthoate + 2 H+ + NADH + O2 -> 1,2-Naphthalenediol + CO2 + H2O + NAD+  (cytoplasm)
   Genes: HK33_RS15875
2. salicylate,NADH:oxygen oxidoreductase (1-hydroxylating, decarboxylating), EC 1.14.13.1
   H+ + NADH + O2 + Salicylic acid, o-Hydroxybenzoic acid -> Catechol + CO2 + H2O + NAD+  (cytoplasm)
   Genes: HK33_RS15875

Toluene degradation
1. (3S)-3-Hydroxyacyl-CoA:NAD+ oxidoreductase
   (Hydroxymethylphenyl)succinyl-CoA + NAD+ <-> Benzoylsuccinyl-CoA + H+ + NADH  (cytoplasm)
   Genes: WP_071526697.1 or HK33_RS13410 or HK33_RS04610 or HK33_RS01785
2. 4-Carboxymethyl-4-methylbut-2-en-1,4-olide methylmutase
   4-Methylmuconolactone <-> 3-Methylmuconolactone  (cytoplasm)
   Genes: WP_004151322.1

Carbon fixation pathways in prokaryotes
1. 3-Hydroxypropionyl-CoA hydro-lyase
   3-hydroxypropanoyl-CoA(4-) <-> H2O + acryloyl-CoA(4-)  (cytoplasm)
   Genes: HK33_RS01785 or HK33_RS04610 or HK33_RS18835 or WP_002911425.1

alpha-Linolenic acid metabolism
1. 8-[(1R,2R)-3-oxo-2-{(Z)-pent-2-enyl}cyclopentyl]octanoate:NADP+ 4-oxidoreductase
   8-[(1R,2R)-3-Oxo-2-{(Z)-pent-2-enyl}cyclopentyl]octanoate + NADP+ <-> 9(S),13(S)-12-Oxo-PDA + H+ + NADPH  (cytoplasm)
   Genes: WP_002902287.1

Tropane, piperidine and pyridine alkaloid biosynthesis
1. 2-Aminoadipate 6-semialdehyde, EC 1.2.1.31, 1.4.1.18
   L-allysine -> H2O + H+ + 1-piperideine-6-carboxylate  (cytoplasm)
   Genes: HK33_RS10990

Glycine, serine and threonine metabolism
1. 2-Aminobut-2-enoate aminohydrolase (spontaneous)
   2-Aminobut-2-enoate + H2O <-> 2-Oxobutanoate + Ammonium  (cytoplasm)
   Genes: HK33_RS19105

Phosphonate and phosphinate metabolism
1. 2 aminoethylphosphonate pyruvate transaminase, EC 2.6.1.37
   (2-Aminoethyl)phosphonate + Pyruvate -> L-alanine + Phosphonoacetaldehyde  (cytoplasm)
   Genes: HK33_RS06705

Ether lipid metabolism
1. Acyl-CoA:1-O-alk-1-enyl-glycero-3-phosphocholine 2-O-acyltransferase
   Acyl coenzyme A + 1-Alkenylglycerophosphocholine <-> Choline plasmalogen + CoA + H+  (cytoplasm)
   Genes: WP_002922462.1

Stilbene, coumarine and lignin synthesis
1. Beta-D-Glucosyl-2-Coumarinate Glucohydrolase, EC 3.2.1.21
   cis-beta-D-Glucosyl-2-hydroxycinnamate + H2O -> cis-2-coumarate + D-glucose + H+  (cytoplasm)
   Genes: HK33_RS01345

Atrazine degradation
1. biuret amidohydrolase
   Biuret + H2O <-> Allophanate + Ammonium  (cytoplasm)
   Genes: HK33_RS21895 or WP_002919144.1
2. Biuret amidohydrolase
   Biuret + H2O + H+ <-> CO2 + Ammonium + Urea  (cytoplasm)
   Genes: HK33_RS21895 or WP_002919144.1

Transport, extracellular
1. Benzamide diffusion extracellular to periplasm
   Benzamide [extracellular] <-> Benzamide [periplasm]

C5-branched dibasic acid metabolism
1. (3S)-citryl-CoA oxaloacetate-lyase (acetyl-CoA-forming)
   (3S)-Citryl-CoA <-> Acetyl-CoA + H+ + Oxaloacetate  (cytoplasm)
   Genes: WP_002900669.1 or HK33_RS20710

Oxidative phosphorylation
1. Cytochrome c peroxidase, EC 1.11.1.5
   2 Ferrocytochrome C + Hydrogen peroxide + 2 H+ -> 2 Ferricytochrome c + 2 H2O  (cytoplasm)
   Genes: WP_002904972.1
2. Inorganic Diphosphatase, EC 3.6.1.1
   H2O + Diphosphate -> H+ + 2 phosphate  (cytoplasm)
   Genes: HK33_RS07640 or WP_002886766.1 or HK33_RS21400 or WP_002916848.1

Cyanoamino acid metabolism
1. Cyanoglycoside glucohydrolase
   Cyanoglucoside + H2O <-> Cyanohydrin + D-glucose  (cytoplasm)
   Genes: HK33_RS01345
2. (Z)-phenylacetaldehyde-oxime hydro-lyase
   (Z)-Phenylacetaldehyde oxime <-> Benzyl cyanide + H2O  (cytoplasm)
   Genes: WP_002884943.1 or HK33_RS18530 or WP_002910887.1 or HK33_RS25070

Biosynthesis of siderophore group nonribosomal peptides
1. isochorismatase, EC 3.3.2.1
   H2O + Isochorismate -> 2,3-Dihydro-2,3-dihydroxybenzoate + Pyruvate  (cytoplasm)
   Genes: HK33_RS13910 or HK33_RS23340 or WP_002893884.1 or WP_002890202.1
2. 2,3-dihydro-2,3-dihydroxybenzoate dehydrogenase, EC 1.3.1.28
   2,3-Dihydro-2,3-dihydroxybenzoate + NAD+ <-> 2,3-Dihydroxybenzoate + H+ + NADH  (cytoplasm)
   Genes: HK33_RS13905

Nicotine degradation
1. 2,6-dihydroxypseudooxynicotine hydrolase
   2,6-Dihydroxypseudooxynicotine + H2O <-> 2,6-Dihydroxypyridine + 4-Methylaminobutyrate + H+  (cytoplasm)
   Genes: HK33_RS11865
2. 2,3-Dimethylmalate pyruvate-lyase
   2,3-Dimethylmalate <-> Propionate + Pyruvate  (cytoplasm)
   Genes: WP_002913098.1

Diterpenoid biosynthesis
1. (Gibberellin-9),2-oxoglutarate:oxygen oxidoreductase (3beta-hydroxylating)
   2-Oxoglutarate + Gibberellin A9 + O2 <-> CO2 + Gibberellin A4 + Succinate  (cytoplasm)
   Genes: WP_002890197.1
2. (Gibberellin-20),2-oxoglutarate:oxygen oxidoreductase (3beta-hydroxylating)
   2-Oxoglutarate + Gibberellin 20 + O2 -> CO2 + Gibberellin 1 + Succinate  (cytoplasm)
   Genes: WP_002890197.1

Heparan sulfate degradation
1. B-galactosidase (Lactulose)
   H2O + Lactulose -> D-Fructose + D-Galactose  (cytoplasm)
   Genes: 1284823.3.1871_12.peg or 1284823.3.3808_12.peg or 1284823.3.597_16.peg

tRNA Charging
1. glutamyl-tRNA reductase, EC 1.2.1.70
   L-Glutamyl-tRNA(Glu) + H+ + NADPH -> L-Glutamate 1-semialdehyde + NADP+ + tRNA (Glu)  (cytoplasm)
   Genes: HK33_RS23030 or WP_002910404.1
2. Glutamyl-tRNA synthetase, EC 6.1.1.17
   ATP + L-glutamate + tRNA (Glu) -> AMP + L-Glutamyl-tRNA(Glu) + Diphosphate  (cytoplasm)
   Genes: HK33_RS01645

Inorganic ion metabolism
1. Hg:NADP+ oxidoreductase
   Mercury + NADP+ <-> H+ + Hg2+ + NADPH  (cytoplasm)
   Genes: HK33_RS11740

Xylene degradation
1. 2-Hydroxy-6-oxo-7-methylocta-2,4-dienoate acylhydrolase
   2-Hydroxy-6-oxo-7-methylocta-2,4-dienoate + H2O <-> H+ + Isobutyrate, 2-Methylpropanoate + 2-Oxopent-4-enoate  (cytoplasm)
   Genes: HK33_RS11865
2. 2-hydroxymuconic semi-aldehyde (m-xylene)
   Acetate + H+ + 2-Oxopent-4-enoate <-> 2-Hydroxy-6-oxo-hept-2,4-dienoate + H2O  (cytoplasm)
   Genes: HK33_RS11865

Glycosphingolipid metabolism
1. Beta-Galactosidase, EC 3.2.1.23
   gibberellin A1(1-) + H2O -> GA2 + D-Galactose  (cytoplasm)
   Genes: HK33_RS17565 or HK33_RS23915 or WP_002892001.1 or HK33_RS07895

Arachidonic acid metabolism
1. Glutathione Peroxidase, EC 1.11.1.9
   5(S)-HPETE(1-) + 2 Reduced glutathione -> 5(S)-HETE + Oxidized glutathione + H2O  (cytoplasm)
   Genes: WP_002909084.1 or WP_002901230.1 or HK33_RS14605

Histone phosphorylation
1. [Protein]-L-serine epimerase
   Protein serine <-> [Protein]-D-serine  (cytoplasm)
   Genes: HK33_RS25975 or WP_002883026.1
2. ATP:protein-L-histidine N(pi)-phosphotransferase
   ATP + Protein histidine -> ADP + H+ + Protein N-pros-phosphohistidine  (cytoplasm)
   Genes: WP_002913195.1 or HK33_RS18445 or HK33_RS19370

Limonene and pinene degradation
1. cis-2-Methyl-5-isopropylhexa-2,5-dienal dehydrogenase
   cis-2-Methyl-5-isopropylhexa-2,5-dienal + H2O + NAD+ <-> cis-2-Methyl-5-isopropylhexa-2,5-dienoic acid + 2 H+ + NADH  (cytoplasm)
   Genes: HK33_RS12680 or WP_002913227.1 or WP_002920570.1 or HK33_RS14745 or WP_004884666.1
2. trans-2-Methyl-5-isopropylhexa-2,5-dienal dehydrogenase
   H2O + NAD+ + trans-2-Methyl-5-isopropylhexa-2,5-dienal <-> 2 H+ + NADH + trans-2-Methyl-5-isopropylhexa-2,5-dienoic acid  (cytoplasm)
   Genes: HK33_RS12680 or WP_002920570.1 or WP_002913227.1 or HK33_RS14745 or WP_004884666.1

Primary amine metabolism
1. N-Methyl-2-oxoglutaramate methylamidohydrolase
   H2O + N-Methyl-2-oxoglutaramate <-> 2-Oxoglutarate + methylammonium  (cytoplasm)
   Genes: WP_004151874.1

D-Arginine and D-ornithine metabolism
1. Ornithine racemase
   Ornithine <-> D-ornithinium(1+)  (cytoplasm)
   Genes: HK33_RS04610 or HK33_RS01785

Oxalate metabolism
1. Oxalate:CoA ligase (AMP-forming), EC 6.2.1.8
   ATP + CoA + H+ + oxalate(2-) <-> AMP + oxalyl-CoA + Diphosphate  (cytoplasm)
   Genes: HK33_RS11835

Aminophosphonate metabolism
1. phosphonoacetaldehyde hydrolase, EC 3.11.1.1
   H2O + Phosphonoacetaldehyde -> Acetaldehyde + phosphate  (cytoplasm)
   Genes: HK33_RS06710 or WP_002923203.1

CoA catabolism
1. (R)-Pantetheine Amidohydrolase, EC 3.5.1.92
   H2O + pantetheine -> cysteaminium + (R)-Pantothenate  (cytoplasm)
   Genes: HK33_RS09265 or WP_002903056.1 or WP_002901538.1 or HK33_RS00840
2. ATP:Pantothenate 4-Phosphotransferase, EC 2.7.1.33
   N-[(R)-pantothenoyl]-L-cysteinate + ATP <-> N-((R)-4-Phosphopantothenoyl)-L-cysteine + ADP + H+  (cytoplasm)
   Genes: HK33_RS10590

Lipoate metabolism
1. RE1944, EC 2.3.1.65
   ATP + Lipoate <-> lipoyl-AMP(1-) + Diphosphate  (cytoplasm)
   Genes: HK33_RS18090 or HK33_RS07995 or HK33_RS07990

Phosphatidylinositol phosphate metabolism
1. RE3270C
   H2O + 1-phosphatidyl-1D-myo-inositol 3-phosphate(3-) <-> 1-phosphatidyl-1D-myo-inositol(1-) + phosphate  (cytoplasm)
   Genes: WP_004140335.1

Carbon fixation in photosynthetic organisms
1. Sedoheptulose 1,7-bisphosphate 1-phosphohydrolase
   H2O + Sedoheptulose 1,7-bisphosphate -> phosphate + Sedoheptulose 7-phosphate  (cytoplasm)
   Genes: HK33_RS01570

Isoquinoline alkaloid biosynthesis
1. S-Adenosyl-L-methionine:unsaturated-phospholipid methyltransferase
   S-Adenosyl-L-methionine + Phospholipid olefinic fatty acid <-> S-Adenosyl-L-homocysteine + H+ + Phospholipid methylene fatty acid  (cytoplasm)
   Genes: HK33_RS04665

Bile acid synthesis
1. Alcohol Dehydrogenase Bile Acid Biosynthesis
   NAD+ + 5beta-cholestane-3alpha,7alpha,26-triol <-> H+ + NADH + 3alpha,7alpha-dihydroxy-5beta-cholestan-26-al  (cytoplasm)
   Genes: HK33_RS07760 or HK33_RS14445 or WP_002901258.1 or HK33_RS10515 or WP_002886990.1 or WP_002901714.1 or WP_004151585.1 or HK33_RS05155 or HK33_RS13230 or WP_002904422.1 or HK33_RS17025 or WP_004151427.1 or HK33_RS07630 or WP_004151164.1